One subsystem of Path2Models BMID000000142766, a genome-scale metabolic model of Pseudomonas fluorescens A506: 9 reactions and 13 genes.
The model assigns no subsystems; reactions are grouped by the KEGG pathway of their KEGG reaction, so a group may be only a fragment of its pathway. Arrows are two-way because the pipeline did not curate directions.

1. ATP:(R)-glycerate 3-phosphotransferase, EC 2.7.1.31
   H(+) + 3-phospho-D-glycerate + ADP <=> D-glycerate + ATP  (intracellular)
   Genes: PflA506_2718

2. D-Glyceraldehyde:NAD+ oxidoreductase, EC 1.2.1.3
   H2O + D-glyceraldehyde + NAD(+) <=> 2 H(+) + NADH(2-) + D-glycerate  (intracellular)
   Genes: PflA506_0537 or PflA506_0840

3. ATP:glycerone phosphotransferase, EC 2.7.1.29
   H(+) + ADP + glycerone phosphate <=> ATP + glycerone  (intracellular)
   Genes: PflA506_2376 or PflA506_2377

4. acyl-CoA:1-acyl-sn-glycerol-3-phosphate 2-O-acyltransferase, EC 2.3.1.51
   a 1,2-diacylglycerol-3-phosphate + CoA <=> 1-acyl-sn-glycerol 3-phosphate + acyl-CoA  (intracellular)
   Genes: PflA506_0007 or PflA506_1348 or PflA506_3963

5. acyl-CoA:sn-glycerol-3-phosphate 1-O-acyltransferase, EC 2.3.1.15
   CoA + 1-acyl-sn-glycerol 3-phosphate <=> acyl-CoA + sn-glycerol 3-phosphate(2-)  (intracellular)
   Genes: PflA506_1216 or PflA506_4014 or PflA506_4888

6. ATP:glycerol 3-phosphotransferase, EC 2.7.1.30
   H(+) + sn-glycerol 3-phosphate(2-) + ADP <=> ATP + alditol  (intracellular)
   Genes: PflA506_1110

7. sn-glycerol-3-phosphate phosphohydrolase, EC 3.1.3.21
   H2O + sn-glycerol 3-phosphate(2-) <=> alditol + phosphate  (intracellular)
   Genes: PflA506_1110

8. ATP:1,2-diacylglycerol 3-phosphotransferase, EC 2.7.1.107
   H(+) + a 1,2-diacylglycerol-3-phosphate + ADP <=> ATP + 1,2-diacyl-sn-glycerol  (intracellular)
   Genes: PflA506_1168

9. 1,2-diacyl-sn-glycerol 3-phosphate phosphohydrolase, EC 3.1.3.4, 3.1.3.81
   1,2-diacyl-sn-glycerol + phosphate <=> a 1,2-diacylglycerol-3-phosphate + H2O  (intracellular)
   Genes: PflA506_1168

Subsystem: Glycerolipid metabolism